One subsystem of AGORA2 Streptococcus agalactiae MRI Z1 215, a genome-scale metabolic model of Streptococcus agalactiae MRI Z1 215, version 2.01: 4 reactions and 9 genes.

- CDP-3,6-dideoxy-D-glucose <=> CDP-3,6-dideoxy-D-mannose in the cytosol. CDP-3,6-dideoxy-D-glucose 2-epimerase, encoded by SAG0163_RS118780 or WP_000717629.1.
- dTTP + D-Glucose 1-phosphate + H+ => dTDP-glucose(2-) + Diphosphate in the cytosol. Glucose-1-Phosphate Thymidylyltransferase (EC 2.7.7.24), encoded by WP_025195417.1 or SAG0163_RS0111010.
- dTDP-glucose(2-) => dTDP-4-dehydro-6-deoxy-alpha-D-glucose(2-) + H2O in the cytosol. DTDPglucose 4, 6-Dehydratase (EC 4.2.1.46), encoded by SAG0163_RS115285 or SAG0163_RS117675 or WP_000134275.1.
- ATP + alpha-D-Ribose 5-phosphate <=> ADP + H+ + D-Ribose 1,5-bisphosphate in the cytosol. ATP:D-ribose-5-phosphate 1-phosphotransferase, encoded by QOR44_RS05390 [WP_000068109.1] or SAG0163_RS114535.

Subsystem: Nucleotide sugar metabolism